The Consensus Genome-Scale Metabolic Model of Yeast (hongzhonglu/digital_cell_course): Glycolysis / gluconeogenesis
Organism: Saccharomyces cerevisiae S288C
32 reactions and 43 genes.

1. mitochondrial alcohol dehydrogenase, EC 1.1.1.1
   acetaldehyde + H+ + NADH -> ethanol + NAD  (mitochondrion)
   Genes: ADH4 [YGL256W] or ADH3 [YMR083W]
   Evidence: PMID 12499363
   KEGG R00754; MetaNetX MNXR95725

2. aldehyde dehydrogenase (acetylaldehyde, NAD), EC 1.2.1.5
   acetaldehyde + H2O + NAD -> acetate + 2 H+ + NADH  (mitochondrion)
   Genes: ALD4 [YOR374W]
   Evidence: PMID 15256563
   KEGG R00710; MetaNetX MNXR95749

3. D-fructose 1-phosphate D-glyceraldehyde-3-phosphate-lyase, EC 4.1.2.13
   D-fructose 1-phosphate <-> D-glyceraldehyde + dihydroxyacetone phosphate  (cytoplasm)
   Genes: FBA1 [YKL060C]
   KEGG R02568; MetaNetX MNXR99460

4. fructose-bisphosphate aldolase, EC 4.1.2.13
   D-fructose 1,6-bisphosphate <-> dihydroxyacetone phosphate + glyceraldehyde 3-phosphate  (cytoplasm)
   Genes: FBA1 [YKL060C]
   Evidence: PMID 8435847
   MetaNetX MNXR124532

5. sedoheptulose 1,7-bisphosphate D-glyceraldehyde-3-phosphate-lyase, EC 4.1.2.13
   sedoheptulose 1,7-bisphosphate <-> D-erythrose 4-phosphate + dihydroxyacetone phosphate  (cytoplasm)
   Genes: FBA1 [YKL060C]
   KEGG R01829; MetaNetX MNXR99461

6. triose-phosphate isomerase, EC 5.3.1.1
   dihydroxyacetone phosphate <-> glyceraldehyde 3-phosphate  (cytoplasm)
   Genes: TPI1 [YDR050C]
   Evidence: PMID 6759603
   KEGG R01015; MetaNetX MNXR104918

7. glyceraldehyde-3-phosphate dehydrogenase, EC 1.2.1.12
   glyceraldehyde 3-phosphate + NAD + phosphate <-> 1,3-bisphospho-D-glycerate + H+ + NADH  (cytoplasm)
   Genes: TDH3 [YGR192C] or TDH1 [YJL052W] or TDH2 [YJR009C]
   Evidence: PMID 3905788
   KEGG R01061; MetaNetX MNXR100040

8. diphosphoglyceromutase, EC 5.4.2.11
   1,3-bisphospho-D-glycerate <-> 2,3-bisphospho-D-glyceric acid + H+  (cytoplasm)
   Genes: GPM1 [YKL152C]
   Evidence: PMID 6313356
   KEGG R01662; MetaNetX MNXR107112

9. phosphoglycerate kinase, EC 2.7.2.3
   1,3-bisphospho-D-glycerate + ADP <-> 3-phosphonato-D-glycerate(3-) + ATP  (cytoplasm)
   Genes: PGK1 [YCR012W]
   Evidence: PMID 6347186
   KEGG R01512; MetaNetX MNXR102538

10. phosphoglycerate mutase, EC 5.4.2.11
   3-phosphonato-D-glycerate(3-) <-> 2-phospho-D-glyceric acid  (cytoplasm)
   Genes: YOR283W or GPM1 [YKL152C]
   Evidence: PMID 3033435
   KEGG R01518; MetaNetX MNXR102547

11. enolase, EC 4.2.1.11
   2-phospho-D-glyceric acid <-> H2O + phosphoenolpyruvate  (cytoplasm)
   Genes: ERR2 [YPL281C] or ENO1 [YGR254W] or ENO2 [YHR174W] or ERR3 [YMR323W] or ERR1 [YOR393W]
   Evidence: PMID 7520111
   KEGG R00658; MetaNetX MNXR97932

12. pyruvate kinase, EC 2.7.1.40
   ADP + H+ + phosphoenolpyruvate -> ATP + pyruvate  (cytoplasm)
   Genes: CDC19 [YAL038W] or PYK2 [YOR347C]
   Evidence: PMID 6185493
   KEGG R00200; MetaNetX MNXR103371

13. pyruvate decarboxylase, EC 4.1.1.-, 4.1.1.1, 4.1.1.43, 4.1.1.74
   H+ + pyruvate -> acetaldehyde + CO2  (cytoplasm)
   Genes: PDC6 [YGR087C] or PDC1 [YLR044C] or PDC5 [YLR134W]
   KEGG R00224; MetaNetX MNXR103379

14. aldehyde dehydrogenase (acetaldehyde, NADP), EC 1.2.1.4
   acetaldehyde + H2O + NADP(+) -> acetate + 2 H+ + NADPH  (cytoplasm)
   Genes: ALD6 [YPL061W]
   Evidence: PMID 15256563
   KEGG R00711; MetaNetX MNXR95750

15. pyruvate decarboxylase (acetoin-forming), EC 4.1.1.-, 4.1.1.1, 4.1.1.43, 4.1.1.74
   acetaldehyde + H+ + pyruvate -> (R)-acetoin + CO2  (cytoplasm)
   Genes: PDC6 [YGR087C] or PDC1 [YLR044C] or PDC5 [YLR134W]
   Evidence: PMID 12902239
   MetaNetX MNXR103380

16. alcohol dehydrogenase, (acetaldehyde to ethanol), EC 1.1.1.1
   acetaldehyde + H+ + NADH -> ethanol + NAD  (cytoplasm)
   Genes: ADH5 [YBR145W] or ADH1 [YOL086C]
   Evidence: PMID 12499363
   KEGG R00754; MetaNetX MNXR95725

17. alcohol dehydrogenase (ethanol to acetaldehyde), EC 1.1.1.1
   ethanol + NAD -> acetaldehyde + H+ + NADH  (cytoplasm)
   Genes: ADH2 [YMR303C]
   Evidence: PMID 12702265
   KEGG R00754; MetaNetX MNXR95725

18. acetaldehyde dehydrogenase, EC 1.2.1.3
   acetaldehyde + H2O + NAD -> acetate + 2 H+ + NADH  (cytoplasm)
   Genes: HFD1 [YMR110C] or ALD2 [YMR170C] or ALD5 [YER073W] or ALD4 [YOR374W]
   KEGG R00710; MetaNetX MNXR95749
   Note: MetaNetX ID curated (PR #220) | KEGG ID curated (PR #220) | model.S(601,851) curated (PR #222)

19. hexokinase (D-fructose:ATP), EC 2.7.1.1
   ATP + D-fructose -> ADP + D-fructose 6-phosphate + H+  (cytoplasm)
   Genes: NGK1 [YLR446W] or HXK1 [YFR053C] or HXK2 [YGL253W]
   KEGG R00760; MetaNetX MNXR106668

20. glucose-6-phosphate isomerase, EC 5.3.1.9
   D-glucose 6-phosphate <-> D-fructose 6-phosphate  (cytoplasm)
   Genes: PGI1 [YBR196C]
   Evidence: PMID 8435847
   KEGG R00771; MetaNetX MNXR106678
   Note: alternative MetaNetX ID MNXR130328 (PR #220)

21. phosphofructokinase, EC 2.7.1.11
   ATP + D-fructose 6-phosphate -> ADP + D-fructose 1,6-bisphosphate + H+  (cytoplasm)
   Genes: PFK1 [YGR240C] and PFK2 [YMR205C]
   Evidence: PMID 3007939
   KEGG R00756; MetaNetX MNXR106666

22. hexokinase (D-glucose:ATP), EC 2.7.1.1, 2.7.1.2
   ATP + D-glucose -> ADP + D-glucose 6-phosphate + H+  (cytoplasm)
   Genes: NGK1 [YLR446W] or GLK1 [YCL040W] or HXK1 [YFR053C] or HXK2 [YGL253W] or EMI2 [YDR516C]
   Evidence: PMID 6394965
   KEGG R00299; MetaNetX MNXR100612

23. hexokinase (D-mannose:ATP), EC 2.7.1.1
   ATP + D-mannose -> ADP + D-mannose 6-phosphate + H+  (cytoplasm)
   Genes: NGK1 [YLR446W] or HXK1 [YFR053C] or HXK2 [YGL253W]
   KEGG R01326; MetaNetX MNXR95795

24. pyruvate dehydrogenase, EC 1.2.4.1, 1.8.1.4, 2.3.1.12
   CoA + NAD + pyruvate -> acetyl-CoA + CO2 + NADH  (mitochondrion)
   Genes: PDB1 [YBR221C] and PDA1 [YER178W] and LPD1 [YFL018C] and PDX1 [YGR193C] and LAT1 [YNL071W]
   Evidence: PMID 8433986
   KEGG R00209; MetaNetX MNXR102425

25. ATP:D-fructose 6-phosphotransferase, EC 2.7.1.1
   ATP + D-fructose -> ADP + H+ + beta-D-Fructose 6-phosphate  (cytoplasm)
   Genes: NGK1 [YLR446W]
   KEGG R00867; MetaNetX MNXR100614
   Note: added after new annotation (PR #142)

26. ATP:beta-D-glucose 6-phosphotransferase, EC 2.7.1.1
   ATP + beta-D-Glucose -> ADP + H+ + beta-D-Glucose 6-phosphate  (cytoplasm)
   Genes: NGK1 [YLR446W]
   KEGG R01600; MetaNetX MNXR107081
   Note: added after new annotation (PR #142)

27. alpha-D-Glucose 6-phosphate ketol-isomerase, EC 5.1.3.15
   alpha-D-Glucose 6-phosphate <-> beta-D-Glucose 6-phosphate  (cytoplasm)
   Genes: YMR099C
   KEGG R02739; MetaNetX MNXR99911
   Note: added after new annotation (PR #142)

28. ATP:alpha-D-glucose 6-phosphotransferase, EC 2.7.1.1
   ATP + alpha-D-Glucose -> ADP + H+ + alpha-D-Glucose 6-phosphate  (cytoplasm)
   Genes: NGK1 [YLR446W]
   KEGG R01786; MetaNetX MNXR100284
   Note: added after new annotation (PR #142)

29. ATP:D-glucosamine 6-phosphotransferase, EC 2.7.1.1
   ATP + D-Glucosamine -> ADP + alpha-D-glucosamine 6-phosphate + H+  (cytoplasm)
   Genes: NGK1 [YLR446W]
   KEGG R01961; MetaNetX MNXR100613
   Note: added after new annotation (PR #142)

30. ATP:D-fructose 6-phosphotransferase, EC 2.7.1.1
   ATP + beta-D-Fructose -> ADP + H+ + beta-D-Fructose 6-phosphate  (cytoplasm)
   Genes: NGK1 [YLR446W]
   KEGG R03920; MetaNetX MNXR95167
   Note: added after new annotation (PR #142)

31. phosphofructokinase (s7p), EC 2.7.1.11
   ATP + sedoheptulose 7-phosphate -> ADP + H+ + sedoheptulose 1,7-bisphosphate  (cytoplasm)
   Genes: PFK1 [YGR240C] and PFK2 [YMR205C]
   KEGG R01843; MetaNetX MNXR102510

32. sedoheptulose bisphosphatase, EC 3.1.3.37
   H2O + sedoheptulose 1,7-bisphosphate -> phosphate + sedoheptulose 7-phosphate  (cytoplasm)
   Genes: SHB17 [YKR043C]
   Evidence: PMID 21663798, 22672422
   KEGG R01845; MetaNetX MNXR104279
   Note: model.S(610,855) curated (PR #222)

Genes: ADH2, ADH4, ADH3, ALD6, ALD4, FBA1, GPM1, ERR2, ENO1, ENO2, ERR3, ERR1, PGI1, TDH3, TDH1, TDH2, NGK1, HXK1, HXK2, GLK1, EMI2, PFK1, PFK2, PGK1, YOR283W, PDC6, PDC1, PDC5, PDB1, PDA1, LPD1, PDX1, LAT1, CDC19, PYK2, TPI1, ADH5, ADH1, HFD1, ALD2, ALD5, SHB17, YMR099C